Generated by homology with MetaCyc database (JunGeng/Microbiota-D3): heterolactic fermentation
Organism: Dorea formicigenerans ATCC 27755
10 reactions and 13 genes.

- (S)-lactate + NAD+ ⇌ NADH + H+ + pyruvate in the system. L-lactate dehydrogenase (EC 1.1.1.27), encoded by NQ560_RS05485 [WP_005330433.1]. Rhea 23447; KEGG R00703.
- ATP + D-Glucose → ADP + D-glucose-6-phosphate + H+ in the system. glucokinase;alpha-D-glucopyranose 6-kinase;ATP:D-glucose 6-phosphotransferase;hexokinase (EC 2.7.1.1, 2.7.1.2), encoded by NQ560_RS14125 [WP_005330749.1] or NQ560_RS09410 [WP_005331356.1]. Rhea 17825; KEGG R01786, R00299.
- D-glucose-6-phosphate ⇌ beta-D-fructofuranose 6-phosphate in the system. phosphohexose isomerase;phosphoglucose isomerase;glucose-6-phosphate isomerase;Glucose-6-phosphate isomerase;glucose 6-phosphate isomerase (EC 5.3.1.9), encoded by NQ560_RS14670 [WP_005335044.1]. Rhea 11819; KEGG R00771.
- D-glyceraldehyde 3-phosphate + NAD+ + phosphate ⇌ 3-phospho-D-glyceroyl-phosphate + NADH + H+ in the system. glyceraldehyde-3-phosphate dehydrogenase;NAD-dependent glyceraldehyde-3-phosphate dehydrogenase;NAD+-dependent glyceraldehyde-3-phosphate dehydrogenase;glyceraldehyde 3-phosphate dehydrogenase (EC 1.2.1.12), encoded by gap [WP_005331598.1] or gap [WP_005332543.1]. Rhea 10303; KEGG R01061.
- ATP + 3-phospho-D-glycerate ⇌ ADP + 3-phospho-D-glyceroyl-phosphate in the system. phosphoglycerate kinase;3-phosphoglycerate kinase (EC 2.7.2.3), encoded by NQ560_RS08210 [WP_005332544.1]. Rhea 14804; KEGG R01512.
- ATP + beta-D-fructofuranose → ADP + beta-D-fructofuranose 6-phosphate + H+ in the system. fructokinase;ATP:D-fructose 6-phosphotransferase;manno(fructo)kinase (EC 2.7.1.4), encoded by NQ560_RS03350 [WP_005335756.1] or NQ560_RS09975 [WP_040015550.1]. Rhea 16126; KEGG R00760.
- 2-phospho-D-glycerate ⇌ phosphoenolpyruvate + H2O in the system. enolase;phosphoglycerate enolase;phosphopyruvate hydratase (EC 4.2.1.11), encoded by eno [WP_005334541.1]. Rhea 10167; KEGG R00658.
- ADP + phosphoenolpyruvate + H+ → ATP + pyruvate in the system. pyruvate kinase (EC 2.7.1.40), encoded by pyk [WP_005332554.1]. Rhea 18157; KEGG R00200.
- D-ribulose 5-phosphate ⇌ D-xylulose 5-phosphate in the system. ribulose-phosphate 3-epimerase;ribulose phosphate 3-epimerase;pentose-5-phosphate 3-epimerase (EC 5.1.3.1), encoded by rpe [WP_005334337.1]. Rhea 13680; KEGG R01529.
- acetyl-CoA + phosphate ⇌ acetyl phosphate + CoA in the system. phosphate acetyltransferase;phosphotransacetylase (EC 2.3.1.8), encoded by pduL [WP_005330573.1] or pta [WP_005332595.1]. Rhea 19524; KEGG R00230.